Drug metabolism in Helicobacter pylori CPY1124
Subsystem of AGORA2 Helicobacter pylori CPY1124, a genome-scale metabolic model of Helicobacter pylori CPY1124, version 2.01. It holds 4 reactions and 1 gene.
Reactions are grouped by the subsystem they have in other AGORA2 strains.

1. Chloramphenicol Microbiota nitroreduction
   Chloramphenicol + H+ + NADPH <=> H2O + NADP+ + Nitrosochloramphenicol  (cytoplasm)
   Genes: 992013.3.774.peg

2. Cytochrome Cbb3 oxidase (Ubiquinol), periplasmatic
   4 H+ [cytoplasm] + 0.5 O2 [cytoplasm] + Ubiquinol-8 [cytoplasm] => H2O [cytoplasm] + 4 H+ [periplasm] + Ubiquinone-8 [cytoplasm]

3. Clonazepam Microbiota nitroreduction
   Clonazepam + 3 H+ + 3 NADPH <=> 7-Aminoclonazepam + 2 H2O + 3 NADP+  (cytoplasm)
   Genes: 992013.3.774.peg

4. Nitrazepam Microbiota nitroreduction
   3 H+ + 3 NADPH + Nitrazepam, Benzalin, Neozepam <=> 7-Amino Nitrozepam + 2 H2O + 3 NADP+  (cytoplasm)
   Genes: 992013.3.774.peg